One subsystem of Gut microbiome atlas model msp_1397c, a genome-scale metabolic model of Catabacter hongkongensis (metagenomic species pangenome msp_1397c): 10 reactions.
The model file names no subsystems; reactions are grouped by the subsystem or pathway that their identifiers have in BiGG, VMH, KEGG or MetaCyc, so a group may be only a fragment of its pathway.

1. ATP:L-aspartate 4-phosphotransferase, EC 2.7.2.4
   ATP + L-Aspartate + H+ <-> ADP + 4-Phospho-L-aspartate  (cytosol)

2. L-Aspartate-4-semialdehyde:NADP+ oxidoreductase (phosphorylating), EC 1.2.1.11
   NADP + Phosphate + L-Aspartate4-semialdehyde <-> NADPH + 4-Phospho-L-aspartate  (cytosol)

3. Sarcosine:oxygen oxidoreductase (demethylating), EC 1.5.3.1
   H2O + O2 + Sarcosine -> H2O2 + Glycine + Formaldehyde  (cytosol)

4. 5,10-Methylenetetrahydrofolate:glycine hydroxymethyltransferase, EC 2.1.2.1
   H2O + Glycine + 5-10-Methylenetetrahydrofolate <-> L-Serine + Tetrahydrofolate  (cytosol)

5. L-Serine hydro-lyase (adding indoleglycerol-phosphate), EC 4.2.1.20
   L-Serine + Indoleglycerol phosphate -> H2O + L-Tryptophan + Glyceraldehyde3-phosphate  (cytosol)

6. L-Cystathionine Lysteine-lyase (deaminating), EC 4.4.1.1
   H2O + Cystathionine <-> NH3 + L-Cysteine + 2-Oxobutyrate  (cytosol)

7. 3-Phospho-D-glycerate:NAD+ 2-oxidoreductase, EC 1.1.1.95
   NADH + H+ + 3-Phosphonooxypyruvate -> NAD + 3-Phosphoglycerate  (cytosol)

8. L-2,4-diaminobutyrate:2-oxoglutarate 4-aminotransferase, EC 2.6.1.76
   L-Glutamate + L-Aspartate4-semialdehyde <-> 2-Oxoglutarate + L-2,4-Diaminobutyrate  (cytosol)

9. L-2,4-diaminobutanoate carboxy-lyase, EC 4.1.1.86
   H+ + L-2,4-Diaminobutyrate -> CO2 + 1,3-Propanediamine  (cytosol)

10. dihydrolipoylprotein:NAD+ oxidoreductase, EC 1.8.1.4
   NAD + Dihydrolipolprotein <-> NADH + H+ + Lipoylprotein  (cytosol)

Subsystem: Glycine, serine and threonine metabolism